Cardiolipin Biosynthesis CL(18:2(9Z,12Z)/18:4(6Z,9Z,12Z,15Z)/16:1(9Z)/18:0) (PW301345)

Organism: Mus musculus
Category: Metabolic
Propagated by homology from PW219494

Description
Cardiolipin (CL) is an important component of the inner mitochondrial membrane where it constitutes about 20% of the total lipid composition. It is essential for the optimal function of numerous enzymes that are involved in mitochondrial energy metabolism (Wikipedia). Cardiolipin biosynthesis occurs mainly in the mitochondria, but there also exists an alternative synthesis route for CDP-diacylglycerol that takes place in the endoplasmic reticulum. This second route may supplement this pathway. All membrane-localized enzymes are coloured dark green in the image. First, dihydroxyacetone phosphate (or glycerone phosphate) from glycolysis is used by the cytosolic enzyme glycerol-3-phosphate dehydrogenase [NAD(+)] to synthesize sn-glycerol 3-phosphate. Second, the mitochondrial outer membrane enzyme glycerol-3-phosphate acyltransferase esterifies an acyl-group to the sn-1 position of sn-glycerol 3-phosphate to form 1-acyl-sn-glycerol 3-phosphate (lysophosphatidic acid or LPA). Third, the enzyme 1-acyl-sn-glycerol-3-phosphate acyltransferase converts LPA into phosphatidic acid (PA or 1,2-diacyl-sn-glycerol 3-phosphate) by esterifying an acyl-group to the sn-2 position of the glycerol backbone. PA is then transferred to the inner mitochondrial membrane to continue cardiolipin synthesis. Fourth, magnesium-dependent phosphatidate cytidylyltransferase catalyzes the conversion of PA into CDP-diacylglycerol. Fifth, CDP-diacylglycerol--glycerol-3-phosphate 3-phosphatidyltransferase synthesizes phosphatidylglycerophosphate (PGP). Sixth, phosphatidylglycerophosphatase and protein-tyrosine phosphatase dephosphorylates PGP to form phosphatidylglycerol (PG). Last, cardiolipin synthase catalyzes the synthesis of cardiolipin by transferring a phosphatidyl group from a second CDP-diacylglycerol to PG. It requires a divalent metal cation cofactor.

Reactions among these elements
1. Dihydroxyacetone phosphate + NADH => Glycerol 3-phosphate + NAD; catalyst: Glycerol-3-phosphate dehydrogenase [NAD(+)], cytoplasmic (Gpd1)
2. Linoleoyl-CoA + Glycerol 3-phosphate => Coenzyme A + LysoPA(18:2(9Z,12Z)/0:0); catalyst: Glycerol-3-phosphate acyltransferase (Gpam), glycerol-3-phosphate acyltransferase
3. LysoPA(18:2(9Z,12Z)/0:0) + Stearidonoyl-CoA => Coenzyme A + PA(18:2(9Z,12Z)/18:4(6Z,9Z,12Z,15Z)); catalyst: 1-Acyl-sn-glycerol-3-phosphate acyltransferase epsilon

Proteins
Glycerol-3-phosphate dehydrogenase [NAD(+)], cytoplasmic (Gpd1, P13707); Glycerol-3-phosphate dehydrogenase [NAD(+)], cytoplasmic (Gpd1, Q5DTS5); 1-Acyl-sn-glycerol-3-phosphate acyltransferase epsilon (Agpat5, Q9D1E8); 1-acyl-sn-glycerol-3-phosphate acyltransferase epsilon (Agpat5, Q8CGN6); Phosphatidate cytidylyltransferase 2 (Cds2, Q99L43); Phosphatidate cytidylyltransferase 2 (Cds2, Q6NSU1); CDP-diacylglycerol--glycerol-3-phosphate 3-phosphatidyltransferase, mitochondrial (Pgs1, Q8BHF7); CDP-diacylglycerol--glycerol-3-phosphate 3-phosphatidyltransferase, mitochondrial (Pgs1, Q8R4R7); Phosphatidylglycerophosphatase and protein-tyrosine phosphatase 1 (Ptpmt1, Q66GT5); Phosphatidylglycerophosphatase and protein-tyrosine phosphatase 1 (Ptpmt1, Q9D622); Glycerol-3-phosphate acyltransferase; Cardiolipin synthase

Genes in the diagram
Gpam, Crls1

Metabolites
CDP-DG(16:1(9Z)/18:0); Coenzyme A; Cytidine monophosphate; Cytidine triphosphate; Dihydroxyacetone phosphate; Glycerol 3-phosphate; Hydrogen Ion; Linoleoyl-CoA; LysoPA(18:2(9Z,12Z)/0:0); NAD; NADH; PA(18:2(9Z,12Z)/18:4(6Z,9Z,12Z,15Z)); PG(16:0/16:0); Phosphate; Pyrophosphate; Stearidonoyl-CoA; Water